# Cardiolipin Biosynthesis CL(a-13:0/18:2(9Z,11Z)/i-18:0/i-20:0) (SMP0043551, PW044455)

Organism: Homo sapiens
Category: Disease

## Steps
1. NADH + Dihydroxyacetone phosphate + Hydrogen Ion => NAD + Glycerol 3-phosphate; catalysed by Glycerol-3-phosphate dehydrogenase [NAD(+)], cytoplasmic (GPD1)
2. Anteisotridecanoyl-CoA + Glycerol 3-phosphate => Coenzyme A + LPA(a-13:0/0:0); catalysed by Glycerol-3-phosphate acyltransferase 1, mitochondrial (GPAM)
3. LPA(a-13:0/0:0) + (9Z,11Z)-Octadecadienoyl-CoA => Coenzyme A + PA(a-13:0/18:2(9Z,11Z)); catalysed by 1-acyl-sn-glycerol-3-phosphate acyltransferase epsilon (AGPAT5)
4. Cytidine triphosphate + PA(a-13:0/18:2(9Z,11Z)) => CDP-DG(a-13:0/18:2(9Z,11Z)) + Pyrophosphate; catalysed by Phosphatidate cytidylyltransferase 2 (CDS2); EC 2.7.7.41
5. CDP-DG(a-13:0/18:2(9Z,11Z)) + Glycerol 3-phosphate => Cytidine monophosphate + PGP(a-13:0/18:2(9Z,11Z)); catalysed by CDP-diacylglycerol--glycerol-3-phosphate 3-phosphatidyltransferase, mitochondrial (PGS1); EC 2.7.8.5
6. Water + PGP(a-13:0/18:2(9Z,11Z)) => PG(a-13:0/18:2(9Z,11Z)) + Phosphate; catalysed by Phosphatidylglycerophosphatase and protein-tyrosine phosphatase 1 (PTPMT1)
7. PG(a-13:0/18:2(9Z,11Z)) + CDP-DG(i-18:0/i-20:0) => Cytidine monophosphate + CL(a-13:0/18:2(9Z,11Z)/i-18:0/i-20:0); catalysed by Cardiolipin synthase (CRLS1)

## Linked pathways
Glycolysis via Dihydroxyacetone phosphate

## Proteins
Phosphatidate cytidylyltransferase 2 (CDS2, O95674); Cardiolipin synthase (CRLS1, Q9UJA2); CDP-diacylglycerol--glycerol-3-phosphate 3-phosphatidyltransferase, mitochondrial (PGS1, Q32NB8); Glycerol-3-phosphate acyltransferase 1, mitochondrial (GPAM, Q9HCL2); Glycerol-3-phosphate dehydrogenase [NAD(+)], cytoplasmic (GPD1, P21695); Phosphatidylglycerophosphatase and protein-tyrosine phosphatase 1 (PTPMT1, Q8WUK0); 1-acyl-sn-glycerol-3-phosphate acyltransferase epsilon (AGPAT5, Q9NUQ2)

## Metabolites
(9Z,11Z)-Octadecadienoyl-CoA; Anteisotridecanoyl-CoA; CDP-DG(a-13:0/18:2(9Z,11Z)); CDP-DG(i-18:0/i-20:0); CL(a-13:0/18:2(9Z,11Z)/i-18:0/i-20:0); Coenzyme A; Cytidine monophosphate; Cytidine triphosphate; Dihydroxyacetone phosphate; Glycerol 3-phosphate; Hydrogen Ion; LPA(a-13:0/0:0); NAD; NADH; PA(a-13:0/18:2(9Z,11Z)); PG(a-13:0/18:2(9Z,11Z)); PGP(a-13:0/18:2(9Z,11Z)); Phosphate; Pyrophosphate; Water

## Summary
Cardiolipin (CL) is an important component of the inner mitochondrial membrane where it constitutes about 20% of the total lipid composition. It is essential for the optimal function of numerous enzymes that are involved in mitochondrial energy metabolism. (Wikipedia) Cardiolipin biosynthesis occurs mainly in the mitochondria, but there also exists an alternative synthesis route for CDP-diacylglycerol that takes place in the endoplasmic reticulum. This second route may supplement this pathway. All membrane-localized enzymes are coloured dark green in the image. First, dihydroxyacetone phosphate (or glycerone phosphate) from glycolysis is used by the cytosolic enzyme glycerol-3-phosphate dehydrogenase [NAD(+)] to synthesize sn-glycerol 3-phosphate. Second, the mitochondrial outer membrane enzyme glycerol-3-phosphate acyltransferase esterifies an acyl-group to the sn-1 position of sn-glycerol 3-phosphate to form 1-acyl-sn-glycerol 3-phosphate (lysophosphatidic acid or LPA). Third, the enzyme 1-acyl-sn-glycerol-3-phosphate acyltransferase converts LPA into phosphatidic acid (PA or 1,2-diacyl-sn-glycerol 3-phosphate) by esterifying an acyl-group to the sn-2 position of the glycerol backbone. PA is then transferred to the inner mitochondrial membrane to continue cardiolipin synthesis. Fourth, magnesium-dependent phosphatidate cytidylyltransferase catalyzes the conversion of PA into CDP-diacylglycerol. Fifth, CDP-diacylglycerol--glycerol-3-phosphate 3-phosphatidyltransferase synthesizes phosphatidylglycerophosphate (PGP). Sixth, phosphatidylglycerophosphatase and protein-tyrosine phosphatase dephosphorylates PGP to form phosphatidylglycerol (PG). Last, cardiolipin synthase catalyzes the synthesis of cardiolipin by transferring a phosphatidyl group from a second CDP-diacylglycerol to PG. It requires a divalent metal cation cofactor. Newly synthesized cardiolipins undergo remodeling, a process carried out by the enzyme tafazzin. A mutated tafazzin gene disrupts this post-synthetic remodeling and causes Barth syndrome (BTHS), an X-linked human disease (PMID: 16973164). BTHS patients seem to lack acyl specificity and consequently, many potential cardiolipin species can exist (PMID: 16226238).

## References
PMID 16678169, PMID 21173190, PMID 22409430, PMID 18238778, PMID 16460752, PMID 24549054, PMID 7772607, PMID 14702039, PMID 17974005